One subsystem of 74426.49 (emmamglass/Bacterial_Pathogens_GENRE_Database), a genome-scale metabolic model of Collinsella aerofaciens: 26 reactions and 24 genes.
The model file names no subsystems; reactions are grouped by the subsystem or pathway that their identifiers have in BiGG, VMH, KEGG or MetaCyc, so a group may be only a fragment of its pathway.
Gene identifiers with a prefix, such as caer:CSV91_01260, appear to be sequence matches in KEGG and can belong to other species.

1. 3-Mercaptolactate:NAD+ oxidoreductase, EC 1.1.1.27
   3-Mercaptolactate + NAD <=> NADH + H+ + Mercaptopyruvate  (cytosol)
   Genes: caer:CSV91_01260 or caer:CSV91_08855

2. CGT, EC 2.6.1.1, 2.6.1.3
   Mercaptopyruvate + L-Glutamate <=> 2-Oxoglutarate + L-Cysteine  (cytosol)
   Genes: caer:CSV91_07405 or thq:T2812B_07765

3. L-Cysteate:2-oxoglutarate aminotransferase, EC 2.6.1.1
   L-Cysteate + 2-Oxoglutarate <=> 3-Sulfopyruvate + L-Glutamate  (cytosol)
   Genes: caer:CSV91_07405 or thq:T2812B_07765

4. 3-Sulfino-L-Alanine:2-Oxoglutarate Aminotransferase, EC 2.6.1.1
   3-Sulfinoalanine + 2-Oxoglutarate <=> 3-Sulfinopyruvate + L-Glutamate  (cytosol)
   Genes: caer:CSV91_07405 or thq:T2812B_07765

5. 2-keto-4-methylthiobutyrate transamination, EC 2.6.1.5, 2.6.1.57
   4-methylthio 2-oxobutyrate + L-Glutamate <=> 2-Oxoglutarate + L-Methionine  (cytosol)
   Genes: mdv:C5Q96_00430

6. 5-Methyltetrahydrofolate:L-homocysteine S-methyltransferase, EC 2.1.1.13
   Homocysteine + 5-Methyltetrahydrofolate <=> L-Methionine + Tetrahydrofolate  (cytosol)
   Genes: caer:CSV91_09650 or caer:CSV91_06920 or eel:EUBELI_01383

7. Methionine Adenosyltransferase, EC 2.5.1.6
   H2O + ATP + L-Methionine => Phosphate + PPi + S-Adenosyl-L-methionine + H+  (cytosol)
   Genes: caer:CSV91_02750

8. O-Acetyl-L-Homoserine Succinate-Lyase (Adding Cysteine), EC 2.5.1.48
   L-Cysteine + O-Acetyl-L-homoserine => Acetate + H+ + Cystathionine  (cytosol)
   Genes: cgo:Corgl_0816

9. O-Succinylhomoserine (Thiol)-Lyase, EC 2.5.1.48, 4.2.99.9
   L-Cysteine + O-Succinyl-L-homoserine => (2R)-2-azaniumyl-4-{[(2R)-2-azaniumyl-2-carboxylatoethyl]sulfanyl}butanoate + Succinate + H+  (cytosol)
   Genes: cgo:Corgl_0816

10. Beta-cystathionase, EC 4.4.1.8
   H2O + (2R)-2-azaniumyl-4-{[(2R)-2-azaniumyl-2-carboxylatoethyl]sulfanyl}butanoate => NH3 + Pyruvate + Homocysteine  (cytosol)
   Genes: caer:CSV91_00195

11. L-Cystine L-Cysteine-Lyase (Deaminating), EC 4.4.1.1, 4.4.1.8
   L-Cystine + H2O <=> Thiocysteine + NH3 + Pyruvate  (cytosol)
   Genes: caer:CSV91_00195

12. 5-Methyltetrahydropteroyltriglutamate---Homocysteine S-Methyltransferase, EC 2.1.1.14
   Homocysteine + 5-Methyltetrahydropteroyltri-L-glutamate => L-Methionine + Tetrahydropteroyltri-L-glutamate  (cytosol)
   Genes: caer:CSV91_00400

13. S-Adenosyl-L-homocysteine hydrolase, EC 3.3.1.1
   S-Adenosyl-homocysteine + H2O <=> Homocysteine + Adenosine  (cytosol)

14. L-Cysteine Hydrogen-Sulfide-Lyase (Deaminating; Pyruvate-Forming), EC 4.1.99.1, 4.4.1.1, 4.4.1.28
   H2O + L-Cysteine => NH3 + Pyruvate + H+ + H2S  (cytosol)
   Genes: mfe:Mefer_1194 or caer:CSV91_00195

15. O-Acetyl-L-Homoserine:Hydrogen Sulfide S-(3-Amino-3-Carboxypropyl)Transferase, EC 2.5.1.49, 4.2.99.10
   H2S + O-Acetyl-L-homoserine => Acetate + Homocysteine  (cytosol)
   Genes: caer:CSV91_01095 or caer:CSV91_01745 or aeq:AEQU_1955

16. Cysteine Synthase, EC 2.5.1.47, 2.5.1.65
   H2S + O-Acetyl-L-serine => Acetate + L-Cysteine  (cytosol)
   Genes: caer:CSV91_04475

17. Serine Acetyltransferase, EC 2.3.1.30
   L-Serine + Acetyl-CoA <=> CoA + O-Acetyl-L-serine  (cytosol)
   Genes: caer:CSV91_07280 or vga:BSQ33_11960

18. L-Serine hydro-lyase (deaminating), EC 4.3.1.17
   L-Serine <=> Dehydroalanine + H2O  (cytosol)
   Genes: caer:CSV91_02745

19. Homoserine O-Succinyltransferase, EC 2.3.1.46
   Succinyl-CoA + L-Homoserine => CoA + O-Succinyl-L-homoserine  (cytosol)
   Genes: caer:CSV91_08860

20. METBALT-RXN, EC 2.5.1.48, 4.3.1.-
   O-Succinyl-L-homoserine + H2O => NH3 + Succinate + H+ + 2-Oxobutyrate  (cytosol)
   Genes: cgo:Corgl_0816

21. Acetyl-CoA:L-homoserine O-acetyltransferase, EC 2.3.1.31
   Acetyl-CoA + L-Homoserine => CoA + O-Acetyl-L-homoserine  (cytosol)
   Genes: caer:CSV91_08860

22. S-Adenosyl-L-homocysteine homocysteinylribohydrolase, EC 3.2.2.9
   H2O + S-Adenosyl-homocysteine <=> S-Ribosylhomocysteine + Adenine  (cytosol)
   Genes: caer:CSV91_05995

23. 5'-methylthioadenosine nucleosidase, EC 3.2.2.16, 3.2.2.9
   H2O + 5-Methylthioadenosine <=> 5-Methylthio-D-ribose + Adenine  (cytosol)
   Genes: caer:CSV91_05995

24. S-(5-deoxy-D-ribos-5-yl)-L-homocysteine homocysteine-lyase[(4S)-4,5-dihydroxypentan-2,3-dione-forming], EC 4.4.1.21
   S-Ribosylhomocysteine => N-(3-Oxododecanoyl)homoserine lactone + Homocysteine  (cytosol)
   Genes: caer:CSV91_08205

25. Putrescine Aminopropyltransferase, EC 2.5.1.16
   Putrescine + S-Adenosylmethioninamine <=> Spermidine + H+ + 5-Methylthioadenosine  (cytosol)
   Genes: cgo:Corgl_0597

26. S-Adenosylmethioninamine:Spermidine 3-Aminopropyltransferase, EC 2.5.1.16, 2.5.1.22
   Spermine + H+ + 5-Methylthioadenosine <=> Spermidine + S-Adenosylmethioninamine  (cytosol)
   Genes: cgo:Corgl_0597

Genes: caer:CSV91_09650, caer:CSV91_06920, eel:EUBELI_01383, caer:CSV91_01095, caer:CSV91_01745, aeq:AEQU_1955, caer:CSV91_08205, caer:CSV91_07405, thq:T2812B_07765, caer:CSV91_01260, caer:CSV91_08855, caer:CSV91_07280, vga:BSQ33_11960, caer:CSV91_00400, caer:CSV91_02750, caer:CSV91_02745, cgo:Corgl_0816, mfe:Mefer_1194, caer:CSV91_00195, cgo:Corgl_0597, caer:CSV91_04475, mdv:C5Q96_00430, caer:CSV91_08860, caer:CSV91_05995

Subsystem: Cysteine and methionine metabolism